One subsystem of Methylacidiphylum fumariolicum Pic - GEMv1.0.2 (asaldivar93/teaching_m_models), a genome-scale metabolic model of an organism or community that the file does not name: 6 reactions and 8 genes.
The model file names no subsystems; reactions are grouped by the subsystem or pathway that their identifiers have in BiGG, VMH, KEGG or MetaCyc, so a group may be only a fragment of its pathway.

1. Succinyl-CoA synthetase (ADP-forming), EC 6.2.1.5
   ATP + CoA + succinate <=> ADP + phosphate + succinyl-CoA  (cytosol)
   Genes: sucC or sucD

2. Malate dehydrogenase, EC 1.1.1.37
   (S)-malate + NAD+ <=> NADH + oxaloacetate + H+  (cytosol)
   Genes: mdh

3. Citrate synthase, EC 2.3.3.1, 2.3.3.16
   acetyl-CoA + oxaloacetate + H2O => citrate + CoA + H+  (cytosol)
   Genes: KZZ20_RS01355

4. Aconitate hydratase, EC 4.2.1.3
   citrate <=> D-threo-isocitrate  (cytosol)
   Genes: acnA or KZZ20_RS09995

5. 2-Oxogluterate dehydrogenase, EC 1.2.1.105
   CoA + NAD+ + 2-oxoglutarate => CO2 + NADH + succinyl-CoA  (cytosol)
   Genes: KZZ20_RS08035

6. Fumarase, EC 4.2.1.2
   (S)-malate <=> fumarate + H2O  (cytosol)
   Genes: fumC

Subsystem: Citric Acid Cycle